Faecalibacterium prausnitzii M21/2 (Venkateshwaran-32/microbiome_butyrate_production_research-): CoA synthesis
Organism: Faecalibacterium prausnitzii M21/2
11 reactions and 11 genes.

- apoprotein + CoA → acyl carrier protein + H+ + adenosine 3,5-bismonophosphate(4-) in the cytoplasm. acyl-carrier protein synthase (EC 2.7.8.7), encoded by g.1374.peg.2550 or g.1374.peg.2523.
- 2-Dehydropantoate ⇌ 3-methyl-2-oxobutanoate + formaldehyde in the cytoplasm. 2 dehydropantoate formaldehyde lyase 3 methyl 2 oxobutanoate forming, encoded by g.1374.peg.2659.
- 3-methyl-2-oxobutanoate + H2O + 5,10-Methylenetetrahydrofolate → 2-Dehydropantoate + 5,6,7,8-Tetrahydrofolate in the cytoplasm. 3-methyl-2-oxobutanoate hydroxymethyltransferase (EC 2.1.2.11), encoded by g.1374.peg.2659.
- 2-Dehydropantoate + H+ + NADPH ⇌ NADP+ + (R)-Pantoate in the cytoplasm. 2 dehydropantoate 2 reductase (EC 1.1.1.169), encoded by 411485.10.peg.1013 or 411485.10.peg.2544.
- beta-alanine + ATP + (R)-Pantoate → AMP + H+ + (R)-Pantothenate + Diphosphate in the cytoplasm. pantothenate synthase (EC 6.3.2.1), encoded by unknown gene.
- ATP + (R)-Pantothenate → D-4-Phosphopantothenate + ADP + H+ in the cytoplasm. Pantothenate Kinase (EC 2.7.1.33), encoded by 411485.10.peg.543 or 411485.10.peg.575. KEGG R03018.
- D-4-Phosphopantothenate + ATP + L-cysteine → N-((R)-4-Phosphopantothenoyl)-L-cysteine + AMP + H+ + Diphosphate in the cytoplasm. Phosphopantothenate-Cysteine Ligase (EC 6.3.2.-, 6.3.2.5), encoded by 411485.10.peg.576. KEGG R04230.
- N-((R)-4-Phosphopantothenoyl)-L-cysteine + H+ → CO2 + Pantetheine 4-phosphate in the cytoplasm. Phosphopantothenoylcysteine Decarboxylase (EC 4.1.1.36), encoded by 411485.10.peg.576. KEGG R03269.
- ATP + H+ + Pantetheine 4-phosphate → Dephospho-CoA + Diphosphate in the cytoplasm. Phosphopantetheine Adenylyltransferase (Ec 2.7.7.3), encoded by 411485.10.peg.2174.
- ATP + Dephospho-CoA → ADP + CoA + H+ in the cytoplasm. Dephospho Coenzyme A Kinase (EC 2.7.1.24), encoded by 411485.10.peg.2238. KEGG R00130.
- D-4-Phosphopantothenate + CTP + L-cysteine → N-((R)-4-Phosphopantothenoyl)-L-cysteine + CMP + H+ + Diphosphate in the cytoplasm. (R)-4-Phosphopantothenate:L-Cysteine Ligase Ec:6.3.2.5, encoded by g.1374.peg.2022.